Cardiolipin Biosynthesis CL(i-12:0/i-12:0/20:0/21:0) (SMP0375973)

Organism: Homo sapiens
Category: Metabolite Pathway / Metabolic

Description
Cardiolipin (CL) is an important component of the inner mitochondrial membrane where it constitutes about 20% of the total lipid composition. It is essential for the optimal function of numerous enzymes that are involved in mitochondrial energy metabolism (Wikipedia). Cardiolipin biosynthesis occurs mainly in the mitochondria, but there also exists an alternative synthesis route for CDP-diacylglycerol that takes place in the endoplasmic reticulum. This second route may supplement this pathway. All membrane-localized enzymes are coloured dark green in the image. First, dihydroxyacetone phosphate (or glycerone phosphate) from glycolysis is used by the cytosolic enzyme glycerol-3-phosphate dehydrogenase [NAD(+)] to synthesize sn-glycerol 3-phosphate. Second, the mitochondrial outer membrane enzyme glycerol-3-phosphate acyltransferase esterifies an acyl-group to the sn-1 position of sn-glycerol 3-phosphate to form 1-acyl-sn-glycerol 3-phosphate (lysophosphatidic acid or LPA). Third, the enzyme 1-acyl-sn-glycerol-3-phosphate acyltransferase converts LPA into phosphatidic acid (PA or 1,2-diacyl-sn-glycerol 3-phosphate) by esterifying an acyl-group to the sn-2 position of the glycerol backbone. PA is then transferred to the inner mitochondrial membrane to continue cardiolipin synthesis. Fourth, magnesium-dependent phosphatidate cytidylyltransferase catalyzes the conversion of PA into CDP-diacylglycerol. Fifth, CDP-diacylglycerol--glycerol-3-phosphate 3-phosphatidyltransferase synthesizes phosphatidylglycerophosphate (PGP). Sixth, phosphatidylglycerophosphatase and protein-tyrosine phosphatase dephosphorylates PGP to form phosphatidylglycerol (PG). Last, cardiolipin synthase catalyzes the synthesis of cardiolipin by transferring a phosphatidyl group from a second CDP-diacylglycerol to PG. It requires a divalent metal cation cofactor.

Proteins
Glycerol-3-phosphate dehydrogenase [NAD(+)], cytoplasmic (GPD1, P21695); 1-Acyl-sn-glycerol-3-phosphate acyltransferase epsilon (AGPAT5, Q9NUQ2); Phosphatidate cytidylyltransferase 2 (CDS2, O95674); CDP-diacylglycerol--glycerol-3-phosphate 3-phosphatidyltransferase, mitochondrial (PGS1, Q32NB8); Phosphatidylglycerophosphatase and protein-tyrosine phosphatase 1 (PTPMT1, Q8WUK0); Cardiolipin synthase (CRLS1, Q9UJA2); Glycerol-3-phosphate acyltransferase

Genes in the diagram
GPAM

Metabolites
CDP-DG(i-12:0/i-12:0); Coenzyme A; Cytidine monophosphate; Cytidine triphosphate; Dihydroxyacetone phosphate; Glycerol 3-phosphate; Hydrogen Ion; Isododecanoyl-CoA; LysoPA(i-12:0/0:0); NAD; NADH; PA(i-12:0/i-12:0); PG(16:0/16:0); PGP(i-12:0/i-12:0); Phosphate; Pyrophosphate; Water

Reactions among these elements
1. Dihydroxyacetone phosphate + NADH => Glycerol 3-phosphate + NAD; enzyme: Glycerol-3-phosphate dehydrogenase [NAD(+)], cytoplasmic (GPD1)
2. Isododecanoyl-CoA + Glycerol 3-phosphate => Coenzyme A + LysoPA(i-12:0/0:0); enzyme: Glycerol-3-phosphate acyltransferase (GPAM)
3. LysoPA(i-12:0/0:0) + Isododecanoyl-CoA => PA(i-12:0/i-12:0) + Coenzyme A; enzyme: 1-Acyl-sn-glycerol-3-phosphate acyltransferase epsilon (AGPAT5)
4. Cytidine triphosphate + PA(i-12:0/i-12:0) => Pyrophosphate + CDP-DG(i-12:0/i-12:0); enzyme: Phosphatidate cytidylyltransferase 2 (CDS2)
5. CDP-DG(i-12:0/i-12:0) + Glycerol 3-phosphate => PGP(i-12:0/i-12:0) + Cytidine monophosphate; enzyme: CDP-diacylglycerol--glycerol-3-phosphate 3-phosphatidyltransferase, mitochondrial (PGS1)

References
PMID 16678169, PMID 21173190, PMID 22409430, PMID 18238778, PMID 16460752, PMID 24549054, PMID 7772607, PMID 14702039, PMID 17974005